AGORA 1.03 Bifidobacterium pseudolongum subsp. Pseudolongum DSM 20099: Thiamine metabolism
Organism: Bifidobacterium pseudolongum subsp. Pseudolongum DSM 20099
5 reactions and 5 genes.

- ATP + Thiamin => AMP + H+ + Thiamine diphosphate in the cytosol. Thiamin Pyrophosphokinase (Ec 2.7.6.2), encoded by g.239965.CDS.883.
- H2O + Thiamin => 4-Amino-5-hydroxymethyl-2-methylpyrimidine + 4-Methyl-5-(2-hydroxyethyl)-thiazole + H+ in the cytosol. thiaminase (EC 3.5.99.2), encoded by g.239965.CDS.209 or g.239965.CDS.1099.
- 4-Amino-5-hydroxymethyl-2-methylpyrimidine + ATP => 4-Amino-2-methyl-5-phosphomethylpyrimidine + ADP + H+ in the cytosol. hydroxymethylpyrimidine kinase (ATP) (EC 2.7.1.49), encoded by g.239965.CDS.656.
- 4-Amino-2-methyl-5-phosphomethylpyrimidine + ATP => 2-Methyl-4-amino-5-hydroxymethylpyrimidine diphosphate + ADP in the cytosol. phosphomethylpyrimidine kinase (EC 2.7.4.7), encoded by g.239965.CDS.656.
- 4-Methyl-5-(2-hydroxyethyl)-thiazole + ATP => 4-Methyl-5-(2-phosphoethyl)-thiazole + ADP + H+ in the cytosol. hydroxyethylthiazole kinase (EC 2.7.1.50), encoded by g.239965.CDS.312.

Genes: g.239965.CDS.312, g.239965.CDS.656, g.239965.CDS.883, g.239965.CDS.209, g.239965.CDS.1099